Pathway: Sphingolipid metabolism - Xanthomonas sp. GW
KEGG pathway xag00600
Organism: Xanthomonas sp. GW (Prokaryotes > Bacteria > other Gammaproteobacteria > Xanthomonas)
Derived from the reference map by orthology, which does not show that the pathway is active here.
Class: Metabolism > Lipid metabolism

## Reactions
Lactosylceramide => Glucosylceramide. Lactosylceramide + H2O <=> Glucosylceramide + D-Galactose (R03355, EC 3.2.1.23). Catalysed by beta-galactosidase: HEP73_00801, HEP73_02940, HEP73_02999, HEP73_04352.
Gangliotriaosylceramide-II3 sulfate => Lactosylceramide sulfate. Gangliotriaosylceramide-II3 sulfate + H2O <=> Lactosylceramide sulfate + N-Acetyl-D-galactosamine (R12963, EC 3.2.1.52). Catalysed by hexosaminidase: HEP73_01267.
Globoside => alpha-D-Galactosyl-(1->4)-beta-D-galactosyl-(1->4)-beta-D-glucosyl-(1<->1)-ceramide. alpha-D-Galactosyl-(1->4)-beta-D-galactosyl-(1->4)-beta-D-glucosyl-(1<->1)-ceramide + N-Acetyl-D-galactosamine <=> Globoside + H2O (R04184, EC 3.2.1.52). Catalysed by hexosaminidase: HEP73_01267.
N-Acetyl-D-galactosaminyl-(N-acetylneuraminyl)-D-galactosyl-D-glucosylceramide => GM3. N-Acetyl-D-galactosaminyl-(N-acetylneuraminyl)-D-galactosyl-D-glucosylceramide + H2O <=> GM3 + N-Acetyl-D-galactosamine (R04586, EC 3.2.1.52). Catalysed by hexosaminidase: HEP73_01267.
GA2 => Lactosylceramide. GA2 + H2O <=> Lactosylceramide + N-Acetyl-D-galactosamine (R03492, EC 3.2.1.52). Catalysed by hexosaminidase: HEP73_01267.

## Other genes on the map
HEP73_02735: Alpha galactosidase
